SRR9220590.asm1 (Gibbons-Lab/2021_microbiome_course_data): Purine and Pyrimidine Biosynthesis
Organism: an organism or community that the file does not name
28 reactions and 29 genes.
The model file names no subsystems; reactions are grouped by the subsystem or pathway that their identifiers have in BiGG, VMH, KEGG or MetaCyc, so a group may be only a fragment of its pathway.

reaction | equation | compartment | EC | gene rule | PMID
Adenylosuccinate synthase | L-Aspartate + GTP + IMP -> N6-(1,2-Dicarboxyethyl)-AMP + GDP + 2 H+ + Phosphate | cytosol | 6.3.4.4 | k141_106_21 | -
Adenylsuccinate lyase | N6-(1,2-Dicarboxyethyl)-AMP <-> AMP + Fumarate | cytosol | 4.3.2.2 | k141_67_95 | -
Adenylosuccinate lyase | (S)-2-[5-Amino-1-(5-phospho-D-ribosyl)imidazole-4-carboxamido]succinate <-> 5-Amino-1-(5-Phospho-D-ribosyl)imidazole-4-carboxamide + Fumarate | cytosol | 4.3.2.2 | k141_67_95 | -
Phosphoribosylaminoimidazolecarboxamide formyltransferase | 10-Formyltetrahydrofolate + 5-Amino-1-(5-Phospho-D-ribosyl)imidazole-4-carboxamide <-> 5-Formamido-1-(5-phospho-D-ribosyl)imidazole-4-carboxamide + 5,6,7,8-Tetrahydrofolate | cytosol | 2.1.2.3 | k141_15_27 | -
IMP cyclohydrolase | H2O + IMP <-> 5-Formamido-1-(5-phospho-D-ribosyl)imidazole-4-carboxamide | cytosol | 2.1.2.3, 3.5.4.10 | k141_15_27 | -
Phosphoribosylglycinamide formyltransferase | 10-Formyltetrahydrofolate + N1-(5-Phospho-D-ribosyl)glycinamide <-> N2-Formyl-N1-(5-phospho-D-ribosyl)glycinamide + H+ + 5,6,7,8-Tetrahydrofolate | cytosol | 2.1.2.2 | k141_19_20 or k141_19_21 or k141_25_17 | -
Phosphoribosylformylglycinamidine synthase | ATP + N2-Formyl-N1-(5-phospho-D-ribosyl)glycinamide + L-Glutamine + H2O -> ADP + 2-(Formamido)-N1-(5-phospho-D-ribosyl)acetamidine + L-Glutamate + 2 H+ + Phosphate | cytosol | 6.3.5.3 | k141_85_6 | -
Phosphoribosylaminoimidazole synthase | ATP + 2-(Formamido)-N1-(5-phospho-D-ribosyl)acetamidine -> ADP + 5-amino-1-(5-phospho-D-ribosyl)imidazole + H+ + Phosphate | cytosol | 6.3.3.1 | k141_19_19 or k141_19_21 | -
Phosphoribosylaminoimidazole carboxylase | 5-amino-1-(5-phospho-D-ribosyl)imidazole + ATP + Bicarbonate -> 5-phosphoribosyl-5-carboxyaminoimidazole + ADP + H+ + Phosphate | cytosol | 6.3.4.18 | k141_19_18 | -
Phosphoribosylaminoimidazole carboxylase (mutase rxn) | 5-amino-1-(5-phospho-D-ribosyl)imidazole-4-carboxylate <-> 5-phosphoribosyl-5-carboxyaminoimidazole | cytosol | 5.4.99.18 | k141_19_18 | -
Fumarate dependent DHORD | (S)-Dihydroorotate + Fumarate -> Orotate + Succinate | cytosol | 1.3.98.1 | k141_19_10 | -
Orotate phosphoribosyltransferase | Orotidine 5'-phosphate + Diphosphate <-> Orotate + 5-Phospho-alpha-D-ribose 1-diphosphate | cytosol | 2.4.2.10 | k141_19_13 or k141_64_57 | -
Glutamine phosphoribosyldiphosphate amidotransferase | L-Glutamine + H2O + 5-Phospho-alpha-D-ribose 1-diphosphate -> L-Glutamate + Diphosphate + 5-Phospho-beta-D-ribosylamine | cytosol | 2.4.2.14 | k141_67_94 | -
Phosphoribosylglycinamide synthase | ATP + Glycine + 5-Phospho-beta-D-ribosylamine <-> ADP + N1-(5-Phospho-D-ribosyl)glycinamide + H+ + Phosphate | cytosol | 6.3.4.13 | k141_19_21 | -
GAR transformylase-T | ATP + Formate + N1-(5-Phospho-D-ribosyl)glycinamide -> ADP + N2-Formyl-N1-(5-phospho-D-ribosyl)glycinamide + H+ + Phosphate | cytosol | 2.1.2.- | k141_19_20 or k141_80_60 | -
Aspartate carbamoyltransferase | L-Aspartate + Carbamoyl phosphate -> N-Carbamoyl-L-aspartate + H+ + Phosphate | cytosol | 2.1.3.2 | k141_67_138 or k141_67_139 or k141_67_80 or (k141_67_138 and k141_67_139) | -
Dihydroorotase | (S)-Dihydroorotate + H2O <-> N-Carbamoyl-L-aspartate + H+ | cytosol | 3.5.2.3 | k141_59_1 or k141_67_139 | -
CTP synthase (glutamine) | ATP + L-Glutamine + H2O + UTP -> ADP + CTP + L-Glutamate + 2 H+ + Phosphate | cytosol | 6.3.4.2 | k141_42_42 | -
Dihydoorotic acid dehydrogenase (quinone8) | (S)-Dihydroorotate + Ubiquinone-8 -> Orotate + Ubiquinol-8 | cytosol | - | k141_19_10 or k141_19_9 or (k141_19_10 and k141_19_9) | -
Dihydroorotic acid (menaquinone-8) | (S)-Dihydroorotate + Menaquinone 8 -> Menaquinol 8 + Orotate | cytosol | - | k141_19_10 or (k141_19_10 and k141_19_9) | -
Dihydoorotic acid dehydrogenase  irreversible | (S)-Dihydroorotate + O2 -> Hydrogen peroxide + Orotate | cytosol | 1.3.99.11 | k141_19_10 and k141_19_9 | -
IMP dehydrogenase | H2O + IMP + NAD+ -> H+ + NADH + Xanthosine 5'-phosphate | cytosol | 1.1.1.205 | k141_84_82 | -
GMP synthase | ATP + Ammonium + Xanthosine 5'-phosphate -> AMP + GMP + 2 H+ + Diphosphate | cytosol | 6.3.5.2 | k141_58_66 | -
Guanylate kinase  GMPdATP | DATP + GMP <-> DADP + GDP | cytosol | 2.7.4.8 | k141_67_146 | -
GMP synthase | ATP + L-Glutamine + H2O + Xanthosine 5'-phosphate -> AMP + L-Glutamate + GMP + 2 H+ + Diphosphate | cytosol | 6.3.5.2 | k141_58_66 | -
Orotidine-5'-phosphate decarboxylase | H+ + Orotidine 5'-phosphate -> CO2 + UMP | cytosol | 4.1.1.23 | k141_19_13 or k141_19_8 | -
Phosphoribosylaminoimidazolesuccinocarboxamide synthase | 5-amino-1-(5-phospho-D-ribosyl)imidazole-4-carboxylate + L-Aspartate + ATP -> (S)-2-[5-Amino-1-(5-phospho-D-ribosyl)imidazole-4-carboxamido]succinate + ADP + H+ + Phosphate | cytosol | 6.3.2.6 | k141_4_28 | -
YUMP synthetase | Alpha-D-Ribose 5-phosphate + Uracil <-> H2O + Pseudouridine 5 phosphate | cytosol | - | k141_39_160 or k141_39_61 or k141_68_106 or (k141_39_116 and k141_39_61) | -

Genes: k141_67_95, k141_106_21, k141_15_27, k141_19_18, k141_67_138, k141_67_139, k141_67_80, k141_42_42, k141_19_10, k141_19_9, k141_59_1, k141_19_20, k141_19_21, k141_25_17, k141_80_60, k141_67_146, k141_67_94, k141_58_66, k141_84_82, k141_19_13, k141_19_8, k141_64_57, k141_19_19, k141_4_28, k141_85_6, k141_39_160, k141_39_61, k141_68_106, k141_39_116